A KEGG organism pathway
Organism: Erwinia pyri (Prokaryotes > Bacteria > Enterobacteria > Erwinia) (part 1 of 2)
Projected from a reference pathway through KEGG orthologs, so not all of it need apply to this organism.

[Reaction sequence 1]
Step 1: L-Glutamate => L-Glutamyl-tRNA(Glu). tRNA(Glu) + L-Glutamate + ATP <=> L-Glutamyl-tRNA(Glu) + Diphosphate + AMP (R05578, EC 6.1.1.17). Catalysed by glutamyl-tRNA synthetase: gltX (Q3V30_06120).
Step 2: L-Glutamyl-tRNA(Glu) => (S)-4-Amino-5-oxopentanoate. L-Glutamyl-tRNA(Glu) + NADPH + H+ <=> (S)-4-Amino-5-oxopentanoate + tRNA(Glu) + NADP+ (R04109, EC 1.2.1.70). Catalysed by glutamyl-tRNA reductase: hemA (Q3V30_08835).
Step 3: (S)-4-Amino-5-oxopentanoate => 5-Aminolevulinate. 5-Aminolevulinate <=> (S)-4-Amino-5-oxopentanoate (R02272, EC 5.4.3.8). Catalysed by glutamate-1-semialdehyde 2,1-aminomutase: hemL (Q3V30_17360).
Step 4: 5-Aminolevulinate => Porphobilinogen. 2 5-Aminolevulinate <=> Porphobilinogen + 2 H2O (R00036, EC 4.2.1.24). Catalysed by porphobilinogen synthase: hemB (Q3V30_12435).
Step 5: Porphobilinogen => Hydroxymethylbilane. 4 Porphobilinogen + H2O <=> Hydroxymethylbilane + 4 Ammonia (R00084, EC 2.5.1.61). Catalysed by hydroxymethylbilane synthase: hemC (Q3V30_20240).
Step 6: Hydroxymethylbilane => Uroporphyrinogen III. Hydroxymethylbilane <=> Uroporphyrinogen III + H2O (R03165, EC 4.2.1.75). Catalysed by uroporphyrinogen-III synthase: hemD (Q3V30_20245).
Step 7: Uroporphyrinogen III => Coproporphyrinogen III. Uroporphyrinogen III <=> Coproporphyrinogen III + 4 CO2 (R03197, EC 4.1.1.37). Catalysed by uroporphyrinogen decarboxylase: hemE (Q3V30_19875).
Step 8: Coproporphyrinogen III => Protoporphyrinogen IX. Coproporphyrinogen III + Oxygen <=> Protoporphyrinogen IX + 2 CO2 + 2 H2O (R03220, EC 1.3.3.3). Catalysed by coproporphyrinogen III oxidase: hemF (Q3V30_05965). Alternatively: Coproporphyrinogen III + 2 S-Adenosyl-L-methionine <=> Protoporphyrinogen IX + 2 CO2 + 2 L-Methionine + 2 5'-Deoxyadenosine (R06895, EC 1.3.98.3). Catalysed by oxygen-independent coproporphyrinogen III oxidase: hemN (Q3V30_21130).
Step 9: Protoporphyrinogen IX => Protoporphyrin. Protoporphyrinogen IX + 3 Quinone <=> Protoporphyrin + 3 Hydroquinone (R09489, EC 1.3.5.3). Catalysed by menaquinone-dependent protoporphyrinogen oxidase: hemG (Q3V30_20035).
Step 10: Protoporphyrin => Heme. Protoporphyrin + Fe2+ <=> Heme + 2 H+ (R00310, EC 4.98.1.1). Catalysed by protoporphyrin/coproporphyrin ferrochelatase: hemH (Q3V30_16025).

[Reaction sequence 2]
Step 1: GTP => 2,5-Diamino-6-(5-phospho-D-ribosylamino)pyrimidin-4(3H)-one. GTP + 4 H2O <=> Formate + 2,5-Diamino-6-(5-phospho-D-ribosylamino)pyrimidin-4(3H)-one + 2 Orthophosphate (R00425, EC 3.5.4.25). Catalysed by GTP cyclohydrolase II: ribA (Q3V30_11020).
Step 2: 2,5-Diamino-6-(5-phospho-D-ribosylamino)pyrimidin-4(3H)-one => 5-Amino-6-(5'-phosphoribosylamino)uracil. 2,5-Diamino-6-(5-phospho-D-ribosylamino)pyrimidin-4(3H)-one + H2O <=> 5-Amino-6-(5'-phosphoribosylamino)uracil + Ammonia (R03459, EC 3.5.4.26). Catalysed by diaminohydroxyphosphoribosylaminopyrimidine deaminase / 5-amino-6-(5-phosphoribosylamino)uracil reductase: ribD (Q3V30_16390).
Step 3: 5-Amino-6-(5'-phosphoribosylamino)uracil => 5-Amino-6-(5'-phospho-D-ribitylamino)uracil. 5-Amino-6-(5'-phospho-D-ribitylamino)uracil + NADP+ <=> 5-Amino-6-(5'-phosphoribosylamino)uracil + NADPH + H+ (R03458, EC 1.1.1.193). Catalysed by diaminohydroxyphosphoribosylaminopyrimidine deaminase / 5-amino-6-(5-phosphoribosylamino)uracil reductase: ribD.
Step 4: 5-Amino-6-(5'-phospho-D-ribitylamino)uracil => 5-Amino-6-(1-D-ribitylamino)uracil. 5-Amino-6-(5'-phospho-D-ribitylamino)uracil + H2O <=> 5-Amino-6-(1-D-ribitylamino)uracil + Orthophosphate (R07280, EC 3.1.3.104). Catalysed by FMN hydrolase / 5-amino-6-(5-phospho-D-ribitylamino)uracil phosphatase: yigB (Q3V30_20210).
Step 5: New starting compound: D-Ribulose 5-phosphate => L-3,4-Dihydroxybutan-2-one 4-phosphate. D-Ribulose 5-phosphate <=> L-3,4-Dihydroxybutan-2-one 4-phosphate + Formate (R07281, EC 4.1.99.12). Catalysed by 3,4-dihydroxy 2-butanone 4-phosphate synthase: ribB (Q3V30_03275).
Step 6: 5-Amino-6-(1-D-ribitylamino)uracil + L-3,4-Dihydroxybutan-2-one 4-phosphate => 6,7-Dimethyl-8-(D-ribityl)lumazine. 5-Amino-6-(1-D-ribitylamino)uracil + L-3,4-Dihydroxybutan-2-one 4-phosphate <=> 6,7-Dimethyl-8-(D-ribityl)lumazine + 2 H2O + Orthophosphate (R04457, EC 2.5.1.78). Catalysed by 6,7-dimethyl-8-ribityllumazine synthase: Q3V30_15680, ribE (Q3V30_16385).
Step 7: 6,7-Dimethyl-8-(D-ribityl)lumazine => Riboflavin. 2 6,7-Dimethyl-8-(D-ribityl)lumazine <=> Riboflavin + 5-Amino-6-(1-D-ribitylamino)uracil (R00066, EC 2.5.1.9). Catalysed by riboflavin synthase: Q3V30_09315.
Step 8: Riboflavin => FMN. ATP + Riboflavin <=> ADP + FMN (R00549, EC 2.7.1.26). Catalysed by riboflavin kinase / FMN adenylyltransferase: ribF (Q3V30_17960).
Step 9: FMN => FAD. ATP + FMN <=> Diphosphate + FAD (R00161, EC 2.7.7.2). Catalysed by riboflavin kinase / FMN adenylyltransferase: ribF.

[Reaction sequence 3]
Step 1: Chorismate <=> Isochorismate (R01717, EC 5.4.4.2). Catalysed by menaquinone-specific isochorismate synthase: Q3V30_06780.
Step 2: Isochorismate => 2-Succinyl-5-enolpyruvyl-6-hydroxy-3-cyclohexene-1-carboxylate. Isochorismate + 2-Oxoglutarate <=> 2-Succinyl-5-enolpyruvyl-6-hydroxy-3-cyclohexene-1-carboxylate + CO2 (R08165, EC 2.2.1.9). Catalysed by 2-succinyl-5-enolpyruvyl-6-hydroxy-3-cyclohexene-1-carboxylate synthase: menD (Q3V30_06785).
Step 3: 2-Succinyl-5-enolpyruvyl-6-hydroxy-3-cyclohexene-1-carboxylate => (1R,6R)-6-Hydroxy-2-succinylcyclohexa-2,4-diene-1-carboxylate. 2-Succinyl-5-enolpyruvyl-6-hydroxy-3-cyclohexene-1-carboxylate <=> (1R,6R)-6-Hydroxy-2-succinylcyclohexa-2,4-diene-1-carboxylate + Pyruvate (R08166, EC 4.2.99.20). Catalysed by 2-succinyl-6-hydroxy-2,4-cyclohexadiene-1-carboxylate synthase: menH (Q3V30_06790).
Step 4: (1R,6R)-6-Hydroxy-2-succinylcyclohexa-2,4-diene-1-carboxylate => 2-Succinylbenzoate. 2-Succinylbenzoate + H2O <=> (1R,6R)-6-Hydroxy-2-succinylcyclohexa-2,4-diene-1-carboxylate (R04031, EC 4.2.1.113). Catalysed by o-succinylbenzoate synthase: menC (Q3V30_06800).
Step 5: 2-Succinylbenzoate => 2-Succinylbenzoyl-CoA. ATP + 2-Succinylbenzoate + CoA <=> AMP + Diphosphate + 2-Succinylbenzoyl-CoA (R04030, EC 6.2.1.26). Catalysed by o-succinylbenzoate---CoA ligase: menE (Q3V30_06805).
Step 6: 2-Succinylbenzoyl-CoA => 1,4-Dihydroxy-2-naphthoyl-CoA. 2-Succinylbenzoyl-CoA <=> 1,4-Dihydroxy-2-naphthoyl-CoA + H2O (R07263, EC 4.1.3.36). Catalysed by naphthoate synthase: menB (Q3V30_06795).
Step 7: 1,4-Dihydroxy-2-naphthoyl-CoA => 1,4-Dihydroxy-2-naphthoate. 1,4-Dihydroxy-2-naphthoyl-CoA + H2O <=> 1,4-Dihydroxy-2-naphthoate + CoA (R07262, EC 3.1.2.28). Catalysed by 1,4-dihydroxy-2-naphthoyl-CoA hydrolase: Q3V30_09245.
Step 8: 1,4-Dihydroxy-2-naphthoate + all-trans-Polyprenyl diphosphate => Demethylmenaquinol. all-trans-Polyprenyl diphosphate + 1,4-Dihydroxy-2-naphthoate <=> Demethylmenaquinol + Diphosphate + CO2 (R10757, EC 2.5.1.74). Catalysed by 1,4-dihydroxy-2-naphthoate polyprenyltransferase: Q3V30_20585.
Step 9: Demethylmenaquinol => Menaquinol. Demethylmenaquinol + S-Adenosyl-L-methionine <=> Menaquinol + S-Adenosyl-L-homocysteine (R09736, EC 2.1.1.163). Catalysed by demethylmenaquinone methyltransferase / 2-methoxy-6-polyprenyl-1,4-benzoquinol methylase: ubiE (Q3V30_20110).

[Reaction sequence 4]
Step 1: Chorismate <=> 4-Hydroxybenzoate. 4-Hydroxybenzoate + Pyruvate <=> Chorismate (R01302, EC 4.1.3.40). Catalysed by chorismate lyase: ubiC (Q3V30_19615).
Step 2: 4-Hydroxybenzoate + all-trans-Polyprenyl diphosphate => 4-Hydroxy-3-polyprenylbenzoate. all-trans-Polyprenyl diphosphate + 4-Hydroxybenzoate <=> 4-Hydroxy-3-polyprenylbenzoate + Diphosphate (R05000, EC 2.5.1.39). Catalysed by 4-hydroxybenzoate polyprenyltransferase: ubiA (Q3V30_19610).
Step 3: 4-Hydroxy-3-polyprenylbenzoate => 2-Polyprenylphenol. 2-Polyprenylphenol + CO2 <=> 4-Hydroxy-3-polyprenylbenzoate (R04985, EC 4.1.1.98). Catalysed by 4-hydroxy-3-polyprenylbenzoate decarboxylase: ubiD (Q3V30_20070); flavin prenyltransferase: Q3V30_06600.
Step 4: 2-Polyprenylphenol => 2-Polyprenyl-6-hydroxyphenol. 2-Polyprenylphenol + NADPH + H+ + Oxygen <=> 2-Polyprenyl-6-hydroxyphenol + NADP+ + H2O (R08768, EC 1.14.13.240). Catalysed by 2-polyprenylphenol 6-hydroxylase: ubiI (Q3V30_04105).
Step 5: 2-Polyprenyl-6-hydroxyphenol => 2-Polyprenyl-6-methoxyphenol. 2-Polyprenyl-6-hydroxyphenol + S-Adenosyl-L-methionine <=> 2-Polyprenyl-6-methoxyphenol + S-Adenosyl-L-homocysteine (R08769, EC 2.1.1.222). Catalysed by 2-polyprenyl-6-hydroxyphenyl methylase / 3-demethylubiquinone-9 3-methyltransferase: ubiG (Q3V30_06835).
Step 6: 2-Polyprenyl-6-methoxyphenol => 2-Methoxy-6-all-trans-polyprenyl-1,4-benzoquinol. 2-Polyprenyl-6-methoxyphenol + Oxygen <=> 2-Methoxy-6-all-trans-polyprenyl-1,4-benzoquinol + H2O (R12658, EC 1.14.13.-). Catalysed by 2-octaprenyl-6-methoxyphenol hydroxylase: ubiH (Q3V30_04100).
Step 7: 2-Methoxy-6-all-trans-polyprenyl-1,4-benzoquinol => 5-Methoxy-2-methyl-3-(all-trans-polyprenyl)benzene-1,4-diol. S-Adenosyl-L-methionine + 2-Methoxy-6-all-trans-polyprenyl-1,4-benzoquinol <=> S-Adenosyl-L-homocysteine + 5-Methoxy-2-methyl-3-(all-trans-polyprenyl)benzene-1,4-diol (R09737, EC 2.1.1.201). Catalysed by demethylmenaquinone methyltransferase / 2-methoxy-6-polyprenyl-1,4-benzoquinol methylase: ubiE.
Step 8: 5-Methoxy-2-methyl-3-(all-trans-polyprenyl)benzene-1,4-diol => 3-Demethylubiquinol. 5-Methoxy-2-methyl-3-(all-trans-polyprenyl)benzene-1,4-diol + Reduced acceptor + Oxygen <=> 3-Demethylubiquinol + Acceptor + H2O (R12067, EC 1.14.99.60). Catalysed by 3-demethoxyubiquinol 3-hydroxylase: ubiF (Q3V30_15195).
Step 9: 3-Demethylubiquinol => Ubiquinol. S-Adenosyl-L-methionine + 3-Demethylubiquinol <=> S-Adenosyl-L-homocysteine + Ubiquinol (R12657, EC 2.1.1.64). Catalysed by 2-polyprenyl-6-hydroxyphenyl methylase / 3-demethylubiquinone-9 3-methyltransferase: ubiG.

[Reaction sequence 5 (genes listed for only part of it)]
Step 1: GTP => Formamidopyrimidine nucleoside triphosphate. GTP + H2O <=> Formamidopyrimidine nucleoside triphosphate (R00428, EC 3.5.4.16). Catalysed by GTP cyclohydrolase IA: folE (Q3V30_07105).
Step 2: Formamidopyrimidine nucleoside triphosphate => 2,5-Diaminopyrimidine nucleoside triphosphate. Formamidopyrimidine nucleoside triphosphate + H2O <=> 2,5-Diaminopyrimidine nucleoside triphosphate + Formate (R05046, EC 3.5.4.16). Catalysed by GTP cyclohydrolase IA: folE.
Step 3: 2,5-Diaminopyrimidine nucleoside triphosphate <=> 2,5-Diamino-6-(5'-triphosphoryl-3',4'-trihydroxy-2'-oxopentyl)-amino-4-oxopyrimidine (R05048, EC 3.5.4.16). Catalysed by GTP cyclohydrolase IA: folE.
Step 4: 2,5-Diamino-6-(5'-triphosphoryl-3',4'-trihydroxy-2'-oxopentyl)-amino-4-oxopyrimidine => 7,8-Dihydroneopterin 3'-triphosphate. 7,8-Dihydroneopterin 3'-triphosphate + H2O <=> 2,5-Diamino-6-(5'-triphosphoryl-3',4'-trihydroxy-2'-oxopentyl)-amino-4-oxopyrimidine (R04639, EC 3.5.4.16). Catalysed by GTP cyclohydrolase IA: folE.
Step 5: 7,8-Dihydroneopterin 3'-triphosphate => Dihydroneopterin phosphate. 7,8-Dihydroneopterin 3'-triphosphate + H2O <=> Dihydroneopterin phosphate + Diphosphate (R04638, EC 3.6.1.67). Catalysed by dihydroneopterin triphosphate diphosphatase: nudB (Q3V30_11850).
Step 6: Dihydroneopterin phosphate => 7,8-Dihydroneopterin. Reaction R04621. No gene is listed for this step.
* Alternative to steps 5-6: 7,8-Dihydroneopterin 3'-triphosphate => 7,8-Dihydroneopterin. 7,8-Dihydroneopterin 3'-triphosphate + 3 H2O <=> 7,8-Dihydroneopterin + 3 Orthophosphate (R04620, EC 3.1.3.1). Catalysed by alkaline phosphatase: phoA (Q3V30_12545).
Step 7: 7,8-Dihydroneopterin => 6-(Hydroxymethyl)-7,8-dihydropterin. 7,8-Dihydroneopterin <=> Glycolaldehyde + 6-(Hydroxymethyl)-7,8-dihydropterin (R03504, EC 4.1.2.25). Catalysed by 7,8-dihydroneopterin aldolase/epimerase/oxygenase: folB (Q3V30_03235).
Step 8: 6-(Hydroxymethyl)-7,8-dihydropterin => 6-Hydroxymethyl-7,8-dihydropterin diphosphate. ATP + 6-(Hydroxymethyl)-7,8-dihydropterin <=> AMP + 6-Hydroxymethyl-7,8-dihydropterin diphosphate (R03503, EC 2.7.6.3). Catalysed by 2-amino-4-hydroxy-6-hydroxymethyldihydropteridine diphosphokinase: folK (Q3V30_17420).
Step 9: From the product of step 7: 6-(Hydroxymethyl)-7,8-dihydropterin => Dihydropteroate. 6-(Hydroxymethyl)-7,8-dihydropterin + 4-Aminobenzoate <=> Dihydropteroate + H2O (R03066, EC 2.5.1.15). Catalysed by dihydropteroate synthase: folP (Q3V30_02655).
Step 10: From the product of step 8: 6-Hydroxymethyl-7,8-dihydropterin diphosphate => Dihydropteroate. 6-Hydroxymethyl-7,8-dihydropterin diphosphate + 4-Aminobenzoate <=> Diphosphate + Dihydropteroate (R03067, EC 2.5.1.15). Catalysed by dihydropteroate synthase: folP.
Step 11: Dihydropteroate => Dihydrofolate. ATP + Dihydropteroate + L-Glutamate <=> ADP + Orthophosphate + Dihydrofolate (R02237, EC 6.3.2.12, 6.3.2.17). Catalysed by dihydrofolate synthase / folylpolyglutamate synthase: folC (Q3V30_06580).
Step 12: Dihydrofolate <=> Tetrahydrofolate. Tetrahydrofolate + NAD+ <=> Dihydrofolate + NADH + H+ (R00936, EC 1.5.1.3). Catalysed by dihydrofolate reductase: folA (Q3V30_17910). Alternatively: Tetrahydrofolate + NADP+ <=> Dihydrofolate + NADPH + H+ (R00939, EC 1.5.1.3). Catalysed by dihydrofolate reductase: folA.

[Reaction sequence 6 (genes listed for only part of it)]
Step 1: Sulfur-carrier protein => Adenylyl-[sulfur-carrier protein]. Sulfur-carrier protein + ATP <=> Adenylyl-[sulfur-carrier protein] + Diphosphate (R07459, EC 2.7.7.73). Catalysed by sulfur carrier protein ThiS adenylyltransferase: Q3V30_19900.
Step 2: Adenylyl-[sulfur-carrier protein] => Thiocarboxy-[sulfur-carrier protein]. [Enzyme]-S-sulfanylcysteine + Adenylyl-[sulfur-carrier protein] + Reduced acceptor <=> AMP + Thiocarboxy-[sulfur-carrier protein] + [Enzyme]-cysteine + Acceptor (R07461, EC 2.8.1.4). Catalysed by tRNA uracil 4-sulfurtransferase: thiI (Q3V30_16335).
Step 3: New starting compound: L-Tyrosine => Iminoglycine. L-Tyrosine + S-Adenosyl-L-methionine + Reduced acceptor <=> Iminoglycine + 4-Cresol + 5'-Deoxyadenosine + L-Methionine + Acceptor (R10246, EC 4.1.99.19). Catalysed by 2-iminoacetate synthase: thiH (Q3V30_19915).
Step 4: 1-Deoxy-D-xylulose 5-phosphate + Iminoglycine + Thiocarboxy-[sulfur-carrier protein] => 2-[(2R,5Z)-2-Carboxy-4-methylthiazol-5(2H)-ylidene]ethyl phosphate. 1-Deoxy-D-xylulose 5-phosphate + Iminoglycine + Thiocarboxy-[sulfur-carrier protein] <=> 2-[(2R,5Z)-2-Carboxy-4-methylthiazol-5(2H)-ylidene]ethyl phosphate + Sulfur-carrier protein + 2 H2O (R10247, EC 2.8.1.10). Catalysed by thiazole synthase: Q3V30_19910.
Step 5: 2-[(2R,5Z)-2-Carboxy-4-methylthiazol-5(2H)-ylidene]ethyl phosphate => 2-(2-Carboxy-4-methylthiazol-5-yl)ethyl phosphate. Reaction R09977. No gene is listed for this step.
Step 6: New starting compound: Aminoimidazole ribotide => 4-Amino-2-methyl-5-(phosphooxymethyl)pyrimidine. Aminoimidazole ribotide + S-Adenosyl-L-methionine <=> 4-Amino-2-methyl-5-(phosphooxymethyl)pyrimidine + 5'-Deoxyadenosine + L-Methionine + Formate + CO (R03472, EC 4.1.99.17). Catalysed by phosphomethylpyrimidine synthase: thiC (Q3V30_19890).
Step 7: 4-Amino-2-methyl-5-(phosphooxymethyl)pyrimidine => 4-Amino-5-hydroxymethyl-2-methylpyrimidine diphosphate. ATP + 4-Amino-2-methyl-5-(phosphooxymethyl)pyrimidine <=> ADP + 4-Amino-5-hydroxymethyl-2-methylpyrimidine diphosphate (R04509, EC 2.7.4.7). Catalysed by hydroxymethylpyrimidine/phosphomethylpyrimidine kinase: thiD (Q3V30_07215).
Step 8: 4-Amino-5-hydroxymethyl-2-methylpyrimidine diphosphate + 2-(2-Carboxy-4-methylthiazol-5-yl)ethyl phosphate => Thiamin monophosphate. 4-Amino-5-hydroxymethyl-2-methylpyrimidine diphosphate + 2-(2-Carboxy-4-methylthiazol-5-yl)ethyl phosphate <=> Thiamin monophosphate + Diphosphate + CO2 (R10712, EC 2.5.1.3). Catalysed by thiamine-phosphate pyrophosphorylase: thiE (Q3V30_19895).
Step 9: Thiamin monophosphate => Thiamin diphosphate. ATP + Thiamin monophosphate <=> ADP + Thiamin diphosphate (R00617, EC 2.7.4.16). Catalysed by thiamine-monophosphate kinase: thiL (Q3V30_16375).

[Reaction sequence 7]
Step 1: L-Glutamyl-tRNA(Glu) => (S)-4-Amino-5-oxopentanoate. Reaction R04109 (hemA), as in step 2 of reaction sequence 1.
Step 2: (S)-4-Amino-5-oxopentanoate => 5-Aminolevulinate. Reaction R02272 (hemL), as in step 3 of reaction sequence 1.
Step 3: 5-Aminolevulinate => Porphobilinogen. Reaction R00036 (hemB), as in step 4 of reaction sequence 1.
Step 4: Porphobilinogen => Hydroxymethylbilane. Reaction R00084 (hemC), as in step 5 of reaction sequence 1.
Step 5: Hydroxymethylbilane => Uroporphyrinogen III. Reaction R03165 (hemD), as in step 6 of reaction sequence 1.
Step 6: Uroporphyrinogen III => Precorrin 2. 2 S-Adenosyl-L-methionine + Uroporphyrinogen III <=> 2 S-Adenosyl-L-homocysteine + Precorrin 2 (R03194, EC 2.1.1.107). Catalysed by uroporphyrin-III C-methyltransferase / precorrin-2 dehydrogenase / sirohydrochlorin ferrochelatase: cysG (Q3V30_01815), cysG (Q3V30_04705); uroporphyrin-III C-methyltransferase: cobA (Q3V30_08955); uroporphyrin-III C-methyltransferase: hemX (Q3V30_20250).
Step 7: Precorrin 2 => Sirohydrochlorin. Precorrin 2 + NAD+ <=> Sirohydrochlorin + NADH + H+ (R03947, EC 1.3.1.76). Catalysed by uroporphyrin-III C-methyltransferase / precorrin-2 dehydrogenase / sirohydrochlorin ferrochelatase: cysG.
Step 8: Sirohydrochlorin => Siroheme. Siroheme + 2 H+ <=> Fe2+ + Sirohydrochlorin (R02864, EC 4.99.1.4). Catalysed by uroporphyrin-III C-methyltransferase / precorrin-2 dehydrogenase / sirohydrochlorin ferrochelatase: cysG.

[Reaction sequence 8]
Step 1: Chorismate <=> 4-Hydroxybenzoate. Reaction R01302 (ubiC), as in step 1 of reaction sequence 4.
Step 2: 4-Hydroxybenzoate + all-trans-Polyprenyl diphosphate => 4-Hydroxy-3-polyprenylbenzoate. Reaction R05000 (ubiA), as in step 2 of reaction sequence 4.
Step 3: 4-Hydroxy-3-polyprenylbenzoate => 2-Polyprenylphenol. Reaction R04985 (ubiD, Q3V30_06600), as in step 3 of reaction sequence 4.
Step 4: 2-Polyprenylphenol => 2-Polyprenyl-6-hydroxyphenol. 2-Polyprenylphenol + Prephenate + Acceptor <=> 2-Polyprenyl-6-hydroxyphenol + Phenylpyruvate + CO2 + Reduced acceptor (R13439, EC 1.97.1.15). Catalysed by 2-(all-trans-polyprenyl)phenol 6-hydroxylase (prephenate) UbiU: Q3V30_02735; 2-(all-trans-polyprenyl)phenol 6-hydroxylase (prephenate) UbiV: Q3V30_02730.
Step 5: 2-Polyprenyl-6-hydroxyphenol => 2-Polyprenyl-6-methoxyphenol. Reaction R08769 (ubiG), as in step 5 of reaction sequence 4.
Step 6: 2-Polyprenyl-6-methoxyphenol => 2-Methoxy-6-all-trans-polyprenyl-1,4-benzoquinol. 2-Polyprenyl-6-methoxyphenol + Prephenate + Acceptor <=> 2-Methoxy-6-all-trans-polyprenyl-1,4-benzoquinol + Phenylpyruvate + CO2 + Reduced acceptor (R13440, EC 1.97.1.15). Catalysed by 2-(all-trans-polyprenyl)phenol 6-hydroxylase (prephenate) UbiU: Q3V30_02735; 2-(all-trans-polyprenyl)phenol 6-hydroxylase (prephenate) UbiV: Q3V30_02730.
Step 7: 2-Methoxy-6-all-trans-polyprenyl-1,4-benzoquinol => 5-Methoxy-2-methyl-3-(all-trans-polyprenyl)benzene-1,4-diol. Reaction R09737 (ubiE), as in step 7 of reaction sequence 4.
Step 8: 5-Methoxy-2-methyl-3-(all-trans-polyprenyl)benzene-1,4-diol => 3-Demethylubiquinol. 5-Methoxy-2-methyl-3-(all-trans-polyprenyl)benzene-1,4-diol + Prephenate + Acceptor <=> 3-Demethylubiquinol + Phenylpyruvate + CO2 + Reduced acceptor (R13441, EC 1.97.1.15). Catalysed by 2-(all-trans-polyprenyl)phenol 6-hydroxylase (prephenate) UbiU: Q3V30_02735; 2-(all-trans-polyprenyl)phenol 6-hydroxylase (prephenate) UbiV: Q3V30_02730.
Step 9: 3-Demethylubiquinol => Ubiquinol. Reaction R12657 (ubiG), as in step 9 of reaction sequence 4.

[Reaction sequence 9]
Step 1: D-Erythrose 4-phosphate <=> 4-Phospho-D-erythronate. D-Erythrose 4-phosphate + NAD+ + H2O <=> 4-Phospho-D-erythronate + NADH + H+ (R01825, EC 1.2.1.72). Catalysed by D-erythrose 4-phosphate dehydrogenase: epd (Q3V30_04030).
Step 2: 4-Phospho-D-erythronate <=> 2-Oxo-3-hydroxy-4-phosphobutanoate. 4-Phospho-D-erythronate + NAD+ <=> 2-Oxo-3-hydroxy-4-phosphobutanoate + NADH + H+ (R04210, EC 1.1.1.290). Catalysed by erythronate-4-phosphate dehydrogenase: pdxB (Q3V30_06555).
Step 3: 2-Oxo-3-hydroxy-4-phosphobutanoate <=> O-Phospho-4-hydroxy-L-threonine. O-Phospho-4-hydroxy-L-threonine + 2-Oxoglutarate <=> 2-Oxo-3-hydroxy-4-phosphobutanoate + L-Glutamate (R05085, EC 2.6.1.52). Catalysed by phosphoserine aminotransferase: serC (Q3V30_14050).
Step 4: O-Phospho-4-hydroxy-L-threonine => 2-Amino-3-oxo-4-phosphonooxybutyrate. O-Phospho-4-hydroxy-L-threonine + NAD+ <=> 2-Amino-3-oxo-4-phosphonooxybutyrate + NADH + H+ (R05681, EC 1.1.1.262). Catalysed by 4-hydroxythreonine-4-phosphate dehydrogenase: pdxA (Q3V30_17890).
Step 5: 2-Amino-3-oxo-4-phosphonooxybutyrate => 3-Amino-2-oxopropyl phosphate. 2-Amino-3-oxo-4-phosphonooxybutyrate <=> 3-Amino-2-oxopropyl phosphate + CO2 (R07406, EC 1.1.1.262). Catalysed by 4-hydroxythreonine-4-phosphate dehydrogenase: pdxA.
Step 6: 3-Amino-2-oxopropyl phosphate => Pyridoxine phosphate. 3-Amino-2-oxopropyl phosphate + 1-Deoxy-D-xylulose 5-phosphate <=> Pyridoxine phosphate + Orthophosphate + 2 H2O (R05838, EC 2.6.99.2). Catalysed by pyridoxine 5-phosphate synthase: pdxJ (Q3V30_05485).
Step 7: Pyridoxine phosphate => Pyridoxal phosphate. Pyridoxine phosphate + Oxygen <=> Hydrogen peroxide + Pyridoxal phosphate (R00278, EC 1.4.3.5). Catalysed by pyridoxamine 5'-phosphate oxidase: pdxH (Q3V30_09420).

[Reaction sequence 10]
Step 1: L-Glutamine => Carbamoyl phosphate. 2 ATP + L-Glutamine + HCO3- + H2O <=> 2 ADP + Orthophosphate + L-Glutamate + Carbamoyl phosphate (R00575, EC 6.3.5.5). Catalysed by carbamoyl-phosphate synthase large subunit: carB (Q3V30_17925); carbamoyl-phosphate synthase small subunit: carA (Q3V30_17930).
Step 2: Carbamoyl phosphate => N-Carbamoyl-L-aspartate. Carbamoyl phosphate + L-Aspartate <=> Orthophosphate + N-Carbamoyl-L-aspartate (R01397, EC 2.1.3.2). Catalysed by aspartate carbamoyltransferase catalytic subunit: pyrB (Q3V30_02805); aspartate carbamoyltransferase regulatory subunit: pyrI (Q3V30_02800).
Step 3: N-Carbamoyl-L-aspartate => (S)-Dihydroorotate. (S)-Dihydroorotate + H2O <=> N-Carbamoyl-L-aspartate (R01993, EC 3.5.2.3). Catalysed by dihydroorotase: pyrC (Q3V30_13400), Q3V30_18625.

The pathway described above: Biosynthesis of cofactors - Erwinia pyri
KEGG pathway epi01240
Class: Pathway map
